Sphingolipid metabolism in Homo sapiens
Subsystem of blankName (saracardoso/Metabolic_Models), a genome-scale metabolic model of Homo sapiens. It holds 120 reactions and 134 genes.

reaction | equation | compartment | EC | gene rule | PMID
MAR00738 | H+ + palmitoyl-CoA + serine → 3-dehydrosphinganine + CO2 + CoA | cytosol | 2.3.1.50 | SPTLC1 and SPTLC2 and SPTLC3 | 17023427, 9363775, 17331073, 11242114, 10722674, 12704216, 1317856
MAR00741 | 3-dehydrosphinganine + H+ + NADPH → NADP+ + sphinganine | cytosol | 1.1.1.102 | KDSR | 15328338, 1317856
MAR00744 | ATP + sphinganine → ADP + H+ + sphinganine-1-phosphate | cytosol | 2.7.1.91 | SPHK2 or DBP or SPHK1 | 10947957, 10751414, 10802064, 11410609, 2061324 Closed in the default model.
MAR00746 | H2O + sphinganine-1-phosphate → Pi + sphinganine | cytosol | 3.1.3.4 | PLPP1 or LPIN2 or LPIN3 or LPIN1 or PLPP2 or PLPP3 | 12411432, 12815058, 7575445
MAR00750 | sphinganine + acyl-CoA pool → CoA + dihydroceramide pool + H+ | cytosol | 2.3.1.24 | CERS4 or CERS5 or CERS2 or CERS3 or CERS6 or CERS1 | 16793762, 16100120, 18165233, 1317856, 9655376 Closed in the default model.
MAR00753 | dihydroceramide pool + H2O ⇌ sphinganine + fatty acid pool | cytosol | 3.5.1.23 | ACER3 or ASAH1 or ACER1 or ACER2 or ASAH2 | 12133002, 4475632, 5810070
MAR00754 | dihydroceramide pool + H+ + NADPH + O2 → ceramide pool + 2 H2O + NADP+ | cytosol | 1.14.-.- | DEGS1 or DEGS2 | 11937514, 9188692, 16137923, 9312549, 9677340, 8449895, 10880336, 10722759, 11937514, 8449895, 11937514, 10722759, 11937514, 8449895, 10880336, 10722759, 10880336 Closed in the default model.
MAR00736 | ceramide pool + PC-LD pool → 1,2-diacylglycerol-LD-PC pool + SM pool | cytosol | 2.7.8.27 | SGMS2 or SGMS1 | 17449912, 14685263, 19233134, 4339164, 4817756, 17982138
MAR00795 | H2O + SM pool → ceramide pool + H+ + phosphocholine | cytosol | 3.1.4.12 | SMPD3 or SMPD2 or SMPD4 or SMPD1 or ENPP7 | 10823942, 12885774, 37279 Closed in the default model.
MAR00758 | ceramide pool + CoA + H+ → sphingosine + acyl-CoA pool | cytosol | 2.3.1.24 | CERS4 or CERS5 or CERS2 or CERS3 or CERS6 or CERS1 | 17713573, 1317856, 9655376
MAR00773 | ATP + sphingosine → ADP + H+ + sphingosine-1-phosphate | cytosol | 2.7.1.91 | SPHK2 or DBP or SPHK1 | 10947957, 10751414, 10802064, 11410609, 2061324 Closed in the default model.
MAR00775 | H2O + sphingosine-1-phosphate → Pi + sphingosine | cytosol | 3.1.3.4 | PLPP1 or LPIN2 or LPIN3 or LPIN1 or PLPP2 or PLPP3 | 9705349 Closed in the default model.
MAR00779 | sphingosine-1-phosphate → ethanolamine-phosphate + hexadecenal | cytosol | 4.1.2.27 | SGPL1 | 18558101, 11018465, 2061324, 5432798
MAR00748 | ethanolamine-phosphate + hexadecanal → sphinganine-1-phosphate | cytosol | 4.1.2.27 | SGPL1 | 8558101, 11018465, 2061324, 5432798
MAR00781 | H+ + hexadecenal + NADPH → hexadecanal + NADP+ | cytosol | 1.3.1.27 | - | -
MAR00760 | ATP + ceramide pool → ADP + ceramide-1P pool + H+ | cytosol | 2.7.1.138 | CERK | 11956206
MAR00767 | ceramide-1P pool + H2O → ceramide pool + Pi | cytosol | 3.1.3.4 | PLPP1 or LPIN2 or PLPPR2 or PLPPR4 or PLPPR3 or LPIN3 or LPIN1 or PLPP2 or PLPP5 or PLPP3 or PLPP4 | 8403799
MAR00761 | ceramide pool + UDP-glucose → glucosylceramide pool + H+ + UDP | cytosol | 2.4.1.80 | UGCG | 10856719 Closed in the default model.
MAR00762 | glucosylceramide pool + H2O → ceramide pool + glucose | cytosol | 3.2.1.45 | GBA2 or GBA1 or GBA3 | 12133002, 4475632, 5810070 Closed in the default model.
MAR12040: Ceramide Diffusion | ceramide pool [extracellular] ⇌ ceramide pool [cytosol] | several | - | - | -
MAR08245 | H2O + SM pool → sphingosylphosphorylcholine + fatty acid pool | cytosol | - | - | - Closed in the default model.
MAR08246 | H2O + sphingosylphosphorylcholine → H+ + phosphocholine + sphingosine | cytosol | 3.1.4.12 | SMPD3 or SMPD2 or SMPD4 or SMPD1 or ENPP7 | - Closed in the default model.
MAR08219 | dihydroceramide pool + NADP+ → ceramide pool + H+ + NADPH | cytosol | - | DEGS1 or DEGS2 | -
MAR08220 | dihydroceramide pool + FAD → ceramide pool + FADH2 | cytosol | - | DEGS1 or DEGS2 | - Closed in the default model.
MAR03238: RE2675C | dihydroceramide pool + H+ + NADH + O2 → ceramide pool + 2 H2O + NAD+ | cytosol | - | - | 10722759, 10880336, 11937514, 8449895 Closed in the default model.
MAR00763 | CDP-choline + ceramide pool → CMP + H+ + SM pool | endoplasmic reticulum | 2.7.8.3 | - | 10856719, 13610834 Closed in the default model.
MAR00783 | H2O + sphingosine-1-phosphate → Pi + sphingosine | extracellular | 3.1.3.4 | PLPP1 or PLPP2 or PLPP3 | 9705349 Closed in the default model.
MAR08147 | glucosylceramide pool + UDP-galactose → H+ + LacCer pool + UDP | Golgi apparatus | 2.4.1.- | B3GNT3 | - Closed in the default model.
MAR08148 | LacCer pool + UDP-galactose → globotriaosylceramide + H+ + UDP | Golgi apparatus | 2.4.1.228 | A4GALT | -
MAR08149 | globotriaosylceramide + UDP-N-acetyl-D-galactosamine → globoside + H+ + UDP | Golgi apparatus | 2.4.1.79 | B3GALNT1 | -
MAR08150 | globoside + UDP-galactose → galactosylgloboside + H+ + UDP | Golgi apparatus | 2.4.1.- | B3GALT5 | -
MAR08151 | galactosylgloboside + UDP-N-acetylglucosamine → glcnac-gal-globoside + H+ + UDP | Golgi apparatus | 2.4.1.- | B3GNT3 | - Closed in the default model.
MAR08152 | glcnac-gal-globoside + UDP-galactose → gal-glcnac-gal-globoside + H+ + UDP | Golgi apparatus | 2.4.1.- | B3GNT3 | - Closed in the default model.
MAR08155 | CMP-N-acetylneuraminate + galactosylgloboside → CMP + H+ + sialyl-galactosylgloboside | Golgi apparatus | 2.4.99.4 | ST3GAL1 or ST3GAL4 or ST3GAL2 | -
MAR08156 | CMP-N-acetylneuraminate + sialyl-galactosylgloboside → CMP + H+ + sialyl(1,3)-sialyl(2,6)-galactosylgloboside | Golgi apparatus | 2.4.99.- | ST6GALNAC2 | - Closed in the default model.
MAR08159 | CMP-N-acetylneuraminate + sialyl-galactosylgloboside → CMP + H+ + sialyl(2,3)-sialyl(2,6)-galactosylgloboside | Golgi apparatus | 2.4.99.- | ST6GALNAC2 | - Closed in the default model.
MAR08162 | CMP-N-acetylneuraminate + sialyl-galactosylgloboside → CMP + disialylgalactosylgloboside + H+ | Golgi apparatus | 2.4.99.8 | ST8SIA1 | -
MAR08221 | galactosylgloboside + GDP-L-fucose → fucosyl-galactosylgloboside + GDP + H+ | Golgi apparatus | 2.4.1.69 | FUT1 or FUT2 | - Closed in the default model.
MAR08194 | globoside + N-acetylgalactosamine → beta-GalNAc-globoside + H2O | Golgi apparatus | 2.4.1.- | B3GNT3 | - Closed in the default model.
MAR08198 | globoside + UDP-N-acetyl-D-galactosamine → alpha-GalNAc-globoside + H+ + UDP | Golgi apparatus | 2.4.1.88 | GBGT1 | - Closed in the default model.
MAR08249 | globotriaosylceramide + UDP-galactose → galthcrm heparan sulfate + H+ + UDP | Golgi apparatus | 2.4.1.- | B3GNT3 | - Closed in the default model.
MAR08250 | galthcrm heparan sulfate + UDP-galactose → galgalthcrm heparan sulfate + H+ + UDP | Golgi apparatus | 2.4.1.- | B3GNT3 | - Closed in the default model.
MAR08251 | galgalthcrm heparan sulfate + UDP-galactose → galgalgalthcrm heparan sulfate + H+ + UDP | Golgi apparatus | 2.4.1.- | B3GNT3 | - Closed in the default model.
MAR08165 | LacCer pool + UDP-N-acetyl-D-galactosamine → GA2 + H+ + UDP | Golgi apparatus | 2.4.1.92 | B4GALNT1 | - Closed in the default model.
MAR08166 | GA2 + UDP-galactose → GA1 + H+ + UDP | Golgi apparatus | 2.4.1.62 | B3GALT4 | -
MAR08167 | CMP-N-acetylneuraminate + GA1 → CMP + GM1b + H+ | Golgi apparatus | 2.4.99.4 | ST3GAL1 or ST3GAL4 or ST3GAL2 | -
MAR08168 | CMP-N-acetylneuraminate + GM1b → CMP + GD1alpha + H+ | Golgi apparatus | 2.4.99.-, 2.4.99.7 | ST6GALNAC5 or ST6GALNAC4 or ST6GALNAC6 or ST6GALNAC3 | - Closed in the default model.
MAR08169 | CMP-N-acetylneuraminate + GD1alpha → CMP + GT1aalpha + H+ | Golgi apparatus | 2.4.99.- | ST6GALNAC2 | - Closed in the default model.
MAR08170 | CMP-N-acetylneuraminate + GT1aalpha → CMP + GQ1balpha + H+ | Golgi apparatus | 2.4.99.- | ST6GALNAC2 | -
MAR08171 | CMP-N-acetylneuraminate + GM1b → CMP + GD1c + H+ | Golgi apparatus | 2.4.99.- | ST8SIA5 | 9199191
MAR08172 | CMP-N-acetylneuraminate + GA2 → CMP + GM2alpha + H+ | Golgi apparatus | 2.4.99.- | ST6GALNAC2 | - Closed in the default model.
MAR08173 | GM2alpha + UDP-galactose → GM1alpha + H+ + UDP | Golgi apparatus | 2.4.1.- | B3GNT3 | - Closed in the default model.
MAR08174 | CMP-N-acetylneuraminate + GM1alpha → CMP + GD1beta + H+ | Golgi apparatus | 2.4.99.- | ST6GALNAC2 | - Closed in the default model.
MAR08184 | CMP-N-acetylneuraminate + LacCer pool → CMP + GM3 + H+ | Golgi apparatus | 2.4.99.9 | ST3GAL5 | -
MAR08179 | CMP-N-acetylneuraminate + GM3 → CMP + GD3 + H+ | Golgi apparatus | - | ST8SIA1 | -
MAR08180 | CMP-N-acetylneuraminate + GD3 → CMP + GT3 + H+ | Golgi apparatus | 2.4.99.- | ST8SIA5 | 9199191
MAR08192 | GT3 + UDP-N-acetyl-D-galactosamine → GT2 + H+ + UDP | Golgi apparatus | 2.4.1.92 | B4GALNT1 | -
MAR08187 | GT2 + UDP-galactose → GT1c + H+ + UDP | Golgi apparatus | 2.4.1.62 | B3GALT4 | -
MAR08176 | CMP-N-acetylneuraminate + GT1c → CMP + GQ1c + H+ | Golgi apparatus | 2.4.99.- | ST6GALNAC2 | -
MAR08177 | CMP-N-acetylneuraminate + GQ1c → CMP + GP1c + H+ | Golgi apparatus | 2.4.99.- | ST8SIA5 | 1606358 Closed in the default model.
MAR08183 | CMP-N-acetylneuraminate + GQ1c → CMP + GP1calpha + H+ | Golgi apparatus | 2.4.99.- | ST8SIA5 | -
MAR08228 | acetyl-CoA + GT3 → 9-O-acetylated-GT3 + CoA | Golgi apparatus | - | SLC33A1 | -
MAR08191 | GD3 + UDP-N-acetyl-D-galactosamine → GD2 + H+ + UDP | Golgi apparatus | 2.4.1.92 | B4GALNT1 | -
MAR08186 | GD2 + UDP-galactose → GD1b + H+ + UDP | Golgi apparatus | 2.4.1.62 | B3GALT4 | -
MAR08189 | CMP-N-acetylneuraminate + GD1b → CMP + GT1b + H+ | Golgi apparatus | 2.4.99.4 | ST3GAL1 or ST3GAL4 or ST3GAL2 | -
MAR08178 | CMP-N-acetylneuraminate + GT1b → CMP + GQ1balpha + H+ | Golgi apparatus | 2.4.99.- | ST6GALNAC6 | -
MAR08181 | CMP-N-acetylneuraminate + GT1b → CMP + GQ1b + H+ | Golgi apparatus | 2.4.99.- | ST8SIA5 | 9199191 Closed in the default model.
MAR08226 | acetyl-CoA + GD3 → 9-O-acetylated-GD3 + CoA | Golgi apparatus | - | SLC33A1 | -
MAR08190 | GM3 + UDP-N-acetyl-D-galactosamine → GM2 + H+ + UDP | Golgi apparatus | 2.4.1.92 | B4GALNT1 | - Closed in the default model.
MAR08185 | GM2 + UDP-galactose → GM1 + H+ + UDP | Golgi apparatus | 2.4.1.62 | B3GALT4 | -
MAR08188 | CMP-N-acetylneuraminate + GM1 → CMP + GD1a + H+ | Golgi apparatus | 2.4.99.4 | ST3GAL1 or ST3GAL4 or ST3GAL2 | -
MAR08175 | CMP-N-acetylneuraminate + GD1a → CMP + GT1aalpha + H+ | Golgi apparatus | 2.4.99.- | ST6GALNAC6 | -
MAR08182 | CMP-N-acetylneuraminate + GD1a → CMP + GT1a + H+ | Golgi apparatus | 2.4.99.- | ST8SIA5 | 9199191 Closed in the default model.
MAR08197 | beta-GalNAc-globoside + H+ + UDP → globoside + UDP-N-acetyl-D-galactosamine | lysosome | - | - | - Closed in the default model.
MAR08201 | alpha-GalNAc-globoside + H+ + UDP → globoside + UDP-N-acetyl-D-galactosamine | lysosome | 3.2.1.49 | NAGA | - Closed in the default model.
MAR00786 | H2O + LacCer pool → galactose + glucosylceramide pool | lysosome | 3.2.1.23 | LCT and GLB1L and GLB1 and TMPPE | - Closed in the default model.
MAR08206 | D-galactosyl-N-acylsphingosine + PAPS → H+ + PAP + sulfatide galactocerebroside | Golgi apparatus | 2.8.2.11 | GAL3ST1 | -
MAR08209 | H2O + sulfatide galactocerebroside → D-galactosyl-N-acylsphingosine + H+ + sulfate | lysosome | - | ARSA | -
MAR08210 | D-galactosyl-N-acylsphingosine + H2O → ceramide pool + galactose | lysosome | 3.2.1.46 | GALC | - Closed in the default model.
MAR08211 | ceramide pool + H2O → sphingosine + fatty acid pool | lysosome | - | ASAH1 | -
MAR08212 | digalactosylceramide + PAPS → digalactosylceramidesulfate + H+ + PAP | Golgi apparatus | 2.8.2.11 | GAL3ST1 | - Closed in the default model.
MAR08217 | digalactosylceramide + H2O → D-galactosyl-N-acylsphingosine + galactose | lysosome | 3.2.1.22 | GLA | -
MAR08224 | acetyl-CoA + GD3 → 9-O-acetylated-GD3 + CoA | cytosol | - | SLC33A1 | -
MAR08227 | acetyl-CoA + GT3 → 9-O-acetylated-GT3 + CoA | cytosol | - | SLC33A1 | -
MAR08233 | H2O + sphinganine-1-phosphate → Pi + sphinganine | endoplasmic reticulum | 3.1.3.- | SGPP1 | - Closed in the default model.
MAR08235 | H2O + sphingosine-1-phosphate → Pi + sphingosine | endoplasmic reticulum | 3.1.3.- | SGPP1 | - Closed in the default model.
MAR08238 | H2O + sphingosine-1-phosphate → ethanolamine-phosphate + H+ + palmitate | endoplasmic reticulum | 4.1.2.27 | SGPL1 | -
MAR08248 | ceramide pool + UDP-glucose → glucosylceramide pool + H+ + UDP | endoplasmic reticulum | 2.4.1.80 | UGCG | - Closed in the default model.
MAR00765 | glucosylceramide pool + UDP-galactose → H+ + LacCer pool + UDP | endoplasmic reticulum | 2.4.1.- | GLT8D1 or B4GALT7 or PIGV or PIGB or POMGNT1 or B4GALT1 or UGGT2 or GALNTL5 or GALNT7 or B4GALT2 or A4GNT or B4GALT6 or PIGZ or GLT8D2 or B4GALT4 or GCNT7 or STT3A or UGGT1 or B4GALNT3 or PIGM or OGT or GBGT1 or B3GNT7 or B4GALT5 or B4GALT3 or B3GALT2 or B3GALNT2 or POGLUT1 or STT3B or B4GALNT2 or MGAT5B or B3GNT2 or B3GALT1 or FUT9 or POFUT3 or QTGAL or B3GNT4 or B3GNT5 or B3GNT8 or B3GNT3 or FUT7 or B4GALNT4 or B3GALT5 or B3GLCT or ALG1L1P or FUT4 or POFUT4 or B3GNT6 or GLT6D1 or MGAT4D or B3GNT9 or ALG1L2 | 10856719
MAR01351: Beta-1, 4 N-Acetylgalactosaminyltransferase | UDP-N-acetyl-D-galactosamine + Galactosyl Glucosyl Ceramide → GA2 + H+ + UDP | Golgi apparatus | 2.4.1.92 | B4GALNT1 | 1601877, 8702839
MAR12036: Beta-Galactosidase, Lysosomal | H2O + Ganglioside Gm1 → galactose + GM2 | lysosome | - | CTSA or GALNS or GLB1 or GM2A or PSAP or NEU1 | - Closed in the default model.
MAR12061: Hexosaminidase A, Lysosomal | GM2 + H2O → GM3 + N-acetylgalactosamine | lysosome | - | HEXB and GM2A and HEXA | -
MAR12065: Sialidase, Lysosomal (Neu1) | GM3 + H2O → N-acetylneuraminate + Galactosyl Glucosyl Ceramide | lysosome | - | CTSA and GALNS and GLB1 and NEU1 | -
MAR12037: Beta-Galactosidase, Lysosomal | H2O + GA1 → galactose + GA2 | lysosome | - | CTSA or GALNS or GLB1 or GM2A or PSAP or NEU1 | -
MAR12064: Hexosaminidase A;Lysosomal Or Hexosaminidase B;Lysosomal | H2O + GA2 → N-acetylgalactosamine + Galactosyl Glucosyl Ceramide | lysosome | - | (HEXB and GM2A and HEXA) or (HEXB and GM2A) | -
MAR12038: Beta-Galactosidase, Lysosomal | H2O + GD1b → galactose + GD2 | lysosome | - | GLB1 | -
MAR12062: Hexosaminidase A, Lysosomal | H2O + GD2 → N-acetylgalactosamine + GD3 | lysosome | - | HEXB and HEXA | -
MAR12053: Alpha-Galactosidase, Lysosomal | globotriaosylceramide + H2O → galactose + Galactosyl Glucosyl Ceramide | lysosome | - | GLA and PSAP | -
MAR12066: Sialidase, Cytosol (Neu2) | GD1a + H2O → N-acetylneuraminate + Ganglioside Gm1 | cytosol | - | NEU2 | - Closed in the default model.
MAR12068: Sialidase, Cytosol (Neu2) | H2O + Ganglioside Gm1 → GA1 + N-acetylneuraminate | cytosol | - | NEU2 | -
MAR12067: Sialidase, Cytosol (Neu2) | GD1b + H2O → N-acetylneuraminate + Ganglioside Gm1 | cytosol | - | NEU2 | -
MAR12069: Sialidase, Plasma Membrane (Neu3) | GD1c + H2O → N-acetylneuraminate + GM1b | extracellular | - | - | - Closed in the default model.
MAR12078: Sialidase, Plasma Membrane (Neu3) | H2O + GM1b → N-acetylneuraminate + GA1 | extracellular | - | NEU3 | - Closed in the default model.
MAR12071: Sialidase, Plasma Membrane (Neu3) | H2O + GD1a → N-acetylneuraminate + Ganglioside Gm1 | extracellular | - | NEU3 | - Closed in the default model.
MAR12075: Sialidase, Plasma Membrane (Neu3) | GQ1b + H2O → N-acetylneuraminate + GT1b | extracellular | - | NEU3 | - Closed in the default model.
MAR12073: Sialidase, Plasma Membrane (Neu3) | H2O + GT1b → N-acetylneuraminate + GD1b | extracellular | - | NEU3 | - Closed in the default model.
MAR12072: Sialidase, Plasma Membrane (Neu3) | H2O + GD1b → N-acetylneuraminate + Ganglioside Gm1 | extracellular | - | NEU3 | - Closed in the default model.
MAR12076: Sialidase, Plasma Membrane (Neu3) | H2O + GD2 → GM2 + N-acetylneuraminate | extracellular | - | NEU3 | - Closed in the default model.
MAR12063: Hexosaminidase A, Plasma Membrane | H2O + GM2 → N-acetylgalactosamine + GM3 | extracellular | - | HEXB and GM2A and HEXA | -
MAR12070: Sialidase, Plasma Membrane (Neu3) | H2O + GM3 → N-acetylneuraminate + Galactosyl Glucosyl Ceramide | extracellular | - | NEU3 | - Closed in the default model.
MAR12035: Beta-Galactosidase, Plasma Membrane | H2O + Galactosyl Glucosyl Ceramide → galactose + glucosylceramide pool | extracellular | - | GLB1 | -
MAR00766 | galactose + glucosylceramide pool → H2O + LacCer pool | extracellular | 3.2.1.23 | LCT or GLB1L or GLB1 | 12133002, 4475632, 5810070 Closed in the default model.
MAR12050: Beta-Glucosidase, Plasma Membrane (Gba2) | glucosylceramide pool + H2O → glucose + ceramide pool | extracellular | - | GBA2 | - Closed in the default model.
MAR12079: Sphingomyelin Synthase 2 | PC-LD pool + ceramide pool → SM pool + 1,2-diacylglycerol-LD-PC pool | extracellular | - | SGMS2 | - Closed in the default model.
MAR12087: Alpha-N-Acetylneuraminate Alpha-2, 8-Sialyltransferase | GM3 + CMP-N-acetylneuraminate → CMP + H+ + GD3 | extracellular | - | ST8SIA4 | - Closed in the default model.
MAR12074: Sialidase, Plasma Membrane (Neu3) | H2O + GD3 → N-acetylneuraminate + GM3 | extracellular | - | NEU3 | - Closed in the default model.
MAR00735 | ceramide pool + PC-LD pool → SM pool + 1,2-diacylglycerol-LD-PC pool | Golgi apparatus | 2.7.8.27 | SGMS2 or SGMS1 | 17449912, 14976195, 14685263, 4339164, 4817756
MAR08242 | H2O + SM pool → ceramide pool + H+ + phosphocholine | Golgi apparatus | 3.1.4.12 | SMPD3 | - Closed in the default model.
MAR12080: Sphingomyelin Synthase | ceramide pool + PC-LD pool → SM pool + 1,2-diacylglycerol-LD-PC pool | nucleus | - | - | - Closed in the default model.
MAR12086: Neutral Sphingomyelinase | H2O + SM pool → H+ + ceramide pool + phosphocholine | nucleus | - | SMPD3 | - Closed in the default model.

Genes: SGMS2, SGMS1, SPTLC1, SPTLC2, SPTLC3, KDSR, SPHK2, DBP, SPHK1, PLPP1, LPIN2, LPIN3, LPIN1, PLPP2, PLPP3, SGPL1, CERS4, CERS5, CERS2, CERS3, CERS6, CERS1, ACER3, ASAH1, ACER1, ACER2, ASAH2, DEGS1, DEGS2, CERK, UGCG, GBA2, GBA1, GBA3, GLT8D1, B4GALT7, PIGV, PIGB, POMGNT1, B4GALT1, UGGT2, GALNTL5, GALNT7, B4GALT2, A4GNT, B4GALT6, PIGZ, GLT8D2, B4GALT4, GCNT7, STT3A, UGGT1, B4GALNT3, PIGM, OGT, GBGT1, B3GNT7, B4GALT5, B4GALT3, B3GALT2, B3GALNT2, POGLUT1, STT3B, B4GALNT2, MGAT5B, B3GNT2, B3GALT1, FUT9, POFUT3, QTGAL, B3GNT4, B3GNT5, B3GNT8, B3GNT3, FUT7, B4GALNT4, B3GALT5, B3GLCT, ALG1L1P, FUT4, POFUT4, B3GNT6, GLT6D1, MGAT4D, B3GNT9, ALG1L2, LCT, GLB1L, GLB1, PLPPR2, PLPPR4, PLPPR3, PLPP5, PLPP4, SMPD3, SMPD2, SMPD4, SMPD1, ENPP7, A4GALT, B3GALNT1, ST3GAL1, ST3GAL4, ST3GAL2, ST6GALNAC2, ST8SIA1, B4GALNT1, B3GALT4, ST6GALNAC5, ST6GALNAC4, ST6GALNAC6, ST6GALNAC3, ST8SIA5, ST3GAL5, NAGA, TMPPE, GAL3ST1, ARSA, GALC, GLA, FUT1, FUT2, SLC33A1, SGPP1, CTSA, GALNS, GM2A, PSAP, NEU1, HEXB, HEXA, NEU2, NEU3, ST8SIA4